Cardiolipin Biosynthesis CL(16:1(9Z)/14:0/18:4(6Z,9Z,12Z,15Z)/18:2(9Z,12Z)) (SMP0209427)

Organism: Homo sapiens
Category: Metabolite Pathway / Metabolic

Reactions among these elements
1. Dihydroxyacetone phosphate + NADH => Glycerol 3-phosphate + NAD; catalysed by Glycerol-3-phosphate dehydrogenase [NAD(+)], cytoplasmic (GPD1)

Proteins
Glycerol-3-phosphate dehydrogenase [NAD(+)], cytoplasmic (GPD1, P21695); 1-Acyl-sn-glycerol-3-phosphate acyltransferase epsilon (AGPAT5, Q9NUQ2); Phosphatidate cytidylyltransferase 2 (CDS2, O95674); CDP-diacylglycerol--glycerol-3-phosphate 3-phosphatidyltransferase, mitochondrial (PGS1, Q32NB8); Phosphatidylglycerophosphatase and protein-tyrosine phosphatase 1 (PTPMT1, Q8WUK0); Cardiolipin synthase (CRLS1, Q9UJA2); Glycerol-3-phosphate acyltransferase

Genes in the diagram
GPAM

Metabolites
CDP-DG(16:1(9Z)/14:0); Coenzyme A; Cytidine monophosphate; Cytidine triphosphate; Dihydroxyacetone phosphate; Glycerol 3-phosphate; Hydrogen Ion; LysoPA(16:1(9Z)/0:0); NAD; NADH; PA(16:1(9Z)/14:0); PG(16:0/16:0); PGP(16:1(9Z)/14:0); Phosphate; Pyrophosphate; Tetradecanoyl-CoA ; Water

Summary
Cardiolipin (CL) is an important component of the inner mitochondrial membrane where it constitutes about 20% of the total lipid composition. It is essential for the optimal function of numerous enzymes that are involved in mitochondrial energy metabolism (Wikipedia). Cardiolipin biosynthesis occurs mainly in the mitochondria, but there also exists an alternative synthesis route for CDP-diacylglycerol that takes place in the endoplasmic reticulum. This second route may supplement this pathway. All membrane-localized enzymes are coloured dark green in the image. First, dihydroxyacetone phosphate (or glycerone phosphate) from glycolysis is used by the cytosolic enzyme glycerol-3-phosphate dehydrogenase [NAD(+)] to synthesize sn-glycerol 3-phosphate. Second, the mitochondrial outer membrane enzyme glycerol-3-phosphate acyltransferase esterifies an acyl-group to the sn-1 position of sn-glycerol 3-phosphate to form 1-acyl-sn-glycerol 3-phosphate (lysophosphatidic acid or LPA). Third, the enzyme 1-acyl-sn-glycerol-3-phosphate acyltransferase converts LPA into phosphatidic acid (PA or 1,2-diacyl-sn-glycerol 3-phosphate) by esterifying an acyl-group to the sn-2 position of the glycerol backbone. PA is then transferred to the inner mitochondrial membrane to continue cardiolipin synthesis. Fourth, magnesium-dependent phosphatidate cytidylyltransferase catalyzes the conversion of PA into CDP-diacylglycerol. Fifth, CDP-diacylglycerol--glycerol-3-phosphate 3-phosphatidyltransferase synthesizes phosphatidylglycerophosphate (PGP). Sixth, phosphatidylglycerophosphatase and protein-tyrosine phosphatase dephosphorylates PGP to form phosphatidylglycerol (PG). Last, cardiolipin synthase catalyzes the synthesis of cardiolipin by transferring a phosphatidyl group from a second CDP-diacylglycerol to PG. It requires a divalent metal cation cofactor.

References
PMID 16678169, PMID 21173190, PMID 22409430, PMID 18238778, PMID 24549054, PMID 7772607, PMID 14702039, PMID 17974005